One subsystem of filtered-Reactions.tbl (DriesClose/Validation-PaRMMoSaHN), a genome-scale metabolic model of an organism or community that the file does not name: 13 reactions and 4 genes.

reaction | equation | compartment | EC | gene rule | PMID
quinone reductase | H+ + NADH + Menaquinone 7 → NAD + mql7 | cytosol | 7.1.1.2, 1.6.5.3 | MAHDIM_00650 or MAHDIM_02340 | -
NADH:ubiquinone oxidoreductase | H+ + NADH + Q → NAD + QH2 | cytosol | 7.1.1.2, 1.6.5.3 | MAHDIM_02340 or MAHDIM_04855 or MAHDIM_04860 | -
NADH dehydrogenase (ubiquinone-8 & 3 protons) (periplasm) | 5 H+ [cytosol] + NADH [cytosol] + Ubiquinone-8 [cytosol] ⇌ NAD [cytosol] + 4 H+ [extracellular space] + Ubiquinol-8 [cytosol] | several | 7.1.1.2, 1.6.5.3 | MAHDIM_02340 | -
dihydronicotinamide adenine dinucleotide-coenzyme Q reductase | H+ + NADH + Ubiquinone-8 → NAD + Ubiquinol-8 | cytosol | 7.1.1.2, 1.6.5.3 | MAHDIM_02340 | -
Complex I dehydrogenase | H+ + NADH + Ubiquinone-6 → NAD + Ubiquinol-6 | cytosol | 7.1.1.2, 1.6.5.3 | MAHDIM_02340 | -
NADH dehydrogenase (menaquinone-7 & 4 protons) | 5 H+ [cytosol] + NADH [cytosol] + Menaquinone 7 [cytosol] → NAD [cytosol] + 4 H+ [extracellular space] + mql7 [cytosol] | several | 7.1.1.2, 1.6.5.3 | MAHDIM_02340 | -
NADH dehydrogenase (methylmenaquinone-7 & 4 protons) | 5 H+ [cytosol] + NADH [cytosol] + methylmenaquinone 7 [cytosol] ⇌ NAD [cytosol] + 4 H+ [extracellular space] + methymenaquinol 7 [cytosol] | several | 7.1.1.2, 1.6.5.3 | MAHDIM_02340 | -
NADH dehydrogenase (menaquinone-8 & 0 protons) | H+ + NADH + Menaquinone 8 → NAD + Menaquinol 8 | cytosol | 7.1.1.2, 1.6.5.3 | MAHDIM_02340 | -
NADH dehydrogenase (menaquinone-8 & 3 protons) (periplasm) | NAD [cytosol] + 3 H+ [extracellular space] + Menaquinol 8 [cytosol] → 4 H+ [cytosol] + NADH [cytosol] + Menaquinone 8 [cytosol] | several | 7.1.1.2, 1.6.5.3 | MAHDIM_02340 | -
NADH dehydrogenase (menaquinone-8 & 2 protons) | 3 H+ [cytosol] + NADH [cytosol] + Menaquinone 8 [cytosol] → NAD [cytosol] + 2 H+ [extracellular space] + Menaquinol 8 [cytosol] | several | 7.1.1.2, 1.6.5.3 | MAHDIM_02340 | -
NADH dehydrogenase (demethylmenaquinone-8 & 3 protons) (periplasm) | NAD [cytosol] + 3 H+ [extracellular space] + 2-Demethylmenaquinol 8 [cytosol] → 4 H+ [cytosol] + NADH [cytosol] + 2-Demethylmenaquinone 8 [cytosol] | several | 7.1.1.2, 1.6.5.3 | MAHDIM_02340 | -
quinone reductase | H+ + NADH + 2-Demethylmenaquinone 8 → NAD + 2-Demethylmenaquinol 8 | cytosol | 7.1.1.2, 1.6.5.3 | MAHDIM_00650 or MAHDIM_02340 | -
NADH dehydrogenase (demethylmenaquinone-8 & 2.8 protons) | 3.8 H+ [cytosol] + NADH [cytosol] + 2-Demethylmenaquinone 8 [cytosol] → NAD [cytosol] + 2.8 H+ [extracellular space] + 2-Demethylmenaquinol 8 [cytosol] | several | 7.1.1.2, 1.6.5.3 | MAHDIM_02340 | -

Subsystem: aerobic respiration III (alternative oxidase pathway)